Model Exported from COBRA Toolbox (FLAGlab/MetaPeNTACore): NAD/NADH phosphorylation and dephosphorylation
Organism: an organism or community that the file does not name
3 reactions.
The model file names no subsystems; reactions are grouped by the subsystem or pathway that their identifiers have in BiGG, VMH, KEGG or MetaCyc, so a group may be only a fragment of its pathway.

- H2O + NADPH → phosphate + NADH in the cytosol. RXN-7703 (EC 3.1.3.-), no gene assigned.
- ATP + NADH → H+ + ADP + NADPH in the cytosol. ATP:NADH 2'-phosphotransferase (EC 2.7.1.86), no gene assigned. Rhea 12261; KEGG R00105.
- NAD+ + NADPH → NADH + NADP+ in the cytosol. NADPH:NAD+ oxidoreductase (B-specific) (EC 1.6.1.1, 1.6.1.2, 1.6.1.3), no gene assigned. Rhea 11692; KEGG R00112.